Exchange and demand reactions in an organism or community that the file does not name
Subsystem of bin_37_operams (gzampieri/coco_paper), a genome-scale metabolic model of an organism or community that the file does not name. It holds 98 reactions.

Boundary reactions, extracellular space, both ways: H2O; H+; 2-Phosphoglycolate; L-Leucine; 4-Aminobenzoate; L-Alanine; Chloride; Acetaldehyde; Phosphate; R Acetoin; Ammonium; Adenine; L-Glutamine; Glycine; L-Threonine; L-Arginine; Cys-Gly; Fe3+; L-Lysine; Ornithine; L-Aspartate; Arsenite; Arsenate; Potassium; L-Proline; Benzoate; Calcium; 1,5-Diaminopentane; Methane; Citrate; Magnesium; Mn2+; Co2+; Zinc; Succinate; CMP; CO2; Carbon monoxide; Cu2+; O2; L-Glutamate; Decanoate (n-C10:0); Dodecanoate (n-C12:0); Dimethylamine; Hexadecanoate (n-C16:0); Octadecanoate (n-C18:0); Octadecenoate (n-C18:1); Tetradecanoate (n-C14:0); Ethanolamine; H2; Fe2+; Folate; Glycolaldehyde; Reduced glutathione; D-Glucuronate; Guanine; Hydrogen sulfide; 4-Hydroxyphenylacetate; Hypoxanthine; Hexanoate (n-C6:0); L-Isoleucine; Indole 3 acetate; Myo-Inositol; Lactose; L-Cysteate; L-Methionine; Mma c; Molybdate; Methanesulfonate; Nitrogen; NMN; Nitrite; UMP; Undecaprenyl diphosphate galactose-rhamnose-mannose-abequose-acetyl; Octanoate (n-C8:0); Phenylacetic acid; L-Prolinylglycine; Putrescine; Sulfate; L-Valine; Spermidine; Urea; D-Ribose; Sulfite; Sulfur; L-tartrate; Trimethylamine; Thiosulfate; Undecaprenyl phosphate; Xanthine.

Boundary reactions, cytosol, leaves the system: 2-Octaprenyl-6-hydroxyphenol; 4-Hydroxy-benzyl alcohol; 5'-deoxyribose; Bis-molybdopterin guanine dinucleotide; Lipoate (protein bound); Siroheme.

Boundary reactions, extracellular space, leaves the system: Acetate; Methanol.